GCF_020709275.1 (pascalaldo/bigg_models_data): Reactions with no subsystem
Organism: an organism or community that the file does not name
187 reactions and 7 genes.

reaction | equation | compartment | EC | gene rule | PMID
AMPD2: AMP deaminase | AMP + H2O -> IMP + Ammonia | cytosol | - | CLOINNGCF_020709275_02855 | -
CTPS1_2: CTP synthase (NH3) | ATP + Ammonia + UTP -> ADP + CTP + H+ + Phosphate | cytosol | - | CLOINNGCF_020709275_07520 | -
Growth: Biomass reaction | 0.000223 10-Formyltetrahydrofolate + 0.513689 L-Alanine + 0.000223 S-Adenosyl-L-methionine + 0.295792 L-Arginine + 0.241055 L-Asparagine + 0.241055 L-Aspartate + 54.1248 ATP + 0.005205 Calcium + 0.005205 Chloride + 0.000576 CoA + 0.0001 Co2+ + 0.133508 CTP + 0.000709 Copper + 0.09158 L-Cysteine + 0.026166 DATP + 0.027017 DCTP + 0.027017 DGTP + 0.026166 DTTP + 0.000223 FAD + 0.006715 Fe2+ + 0.007808 Iron (Fe3+) + 0.26316 L-Glutamine + 0.26316 L-Glutamate + 0.612638 Glycine + 0.215096 GTP + 48.6015 H2O + 0.094738 L-Histidine + 0.290529 L-Isoleucine + 0.195193 Potassium + 0.450531 L-Leucine + 0.343161 L-Lysine + 0.153686 L-Methionine + 0.008675 Magnesium + 0.000223 5,10-Methylenetetrahydrofolate + 0.000691 Manganese + 0.0001 Menaquinol 8 + 0.001831 NAD+ + 0.000447 NADP+ + 0.185265 L-Phenylalanine + 0.221055 L-Proline + 0.000223 Pyridoxal 5'-phosphate + 0.000223 Riboflavin C17H20N4O6 + 0.215792 L-Serine + 0.004338 Sulfate + 0.000223 5,6,7,8-Tetrahydrofolate + 0.000223 Thiamine diphosphate + 0.253687 L-Threonine + 0.056843 L-Tryptophan + 0.137896 L-Tyrosine + 0.1 Undecaprenyl-diphospho-N-acetylmuramoyl-(N-acetylglucosamine)-L-ala-D-glu-meso-2,6-diaminopimeloyl-D-ala-D-ala + 0.144104 UTP + 0.423162 L-Valine + 0.000341 Zinc -> 53.95 ADP + 53.95 H+ + 53.9457 Phosphate + 0.773903 Diphosphate | cytosol | - | - | -
GALM: Aldose 1 epimerase | D-Galactose <-> Alpha D galactose | cytosol | - | - | -
GALK2: Galactokinase | Alpha D galactose + ATP -> ADP + Alpha-D-Galactose 1-phosphate + H+ | cytosol | - | CLOINNGCF_020709275_14300 | -
GLNS_1: Glutamine synthetase | ATP + L-Glutamate + Ammonia -> ADP + L-Glutamine + Phosphate | cytosol | - | CLOINNGCF_020709275_08455 | -
HMBS_1: Hydroxymethylbilane synthase | H2O + 4 Porphobilinogen -> 4 H+ + Hydroxymethylbilane + 4 Ammonia | cytosol | - | - | -
NOX: NADH oxidase | H+ + NADH + O2 -> Hydrogen peroxide + NAD+ | cytosol | 1.6.3.1, 1.6.3.3 | CLOINNGCF_020709275_10760 and CLOINNGCF_020709275_10765 | -
EX_2ameph_e | 2-Aminoethylphosphonate <-> | extracellular space | - | - | -
EX_2hxmp_e: 2  Hydroxymethyl phenol exchange | 2 Hydroxymethyl phenol <-> | extracellular space | - | - | -
EX_2pglyc_e: 2 Phosphoglycolate exchange | 2-Phosphoglycolate <-> | extracellular space | - | - | -
EX_4abut_e: 4-Aminobutanoate exchange | 4-Aminobutanoate <-> | extracellular space | - | - | -
EX_4ahmmp_e: 4-Amino-5-hydroxymethyl-2-methylpyrimidin e exchange | 4-Amino-5-hydroxymethyl-2-methylpyrimidine <-> | extracellular space | - | - | -
EX_4hba_e: 4-Hydroxy-benzyl alcohol exchange | 4-Hydroxy-benzyl alcohol <-> | extracellular space | - | - | -
EX_5dglcn_e: 5-Dehydro-D-gluconate exchange | 5-Dehydro-D-gluconate <-> | extracellular space | - | - | -
EX_LalaLglu_e: L-alanine-L-glutamate exchange | L-alanine-L-glutamate <-> | extracellular space | - | - | -
EX_R3hdec4e_e: R  3 Hydroxy 4Z decenic acid exchange | 3 Hydroxy 4Z decenic acid <-> | extracellular space | - | - | -
EX_R_3hdda_e: R  3 Hydroxydodecanoic acid exchange | 3 Hydroxydodecanoic acid <-> | extracellular space | - | - | -
EX_abt__L_e: L Arabinitol exchange | L Arabinitol <-> | extracellular space | - | - | -
EX_acac_e: Acetoacetate exchange | Acetoacetate <-> | extracellular space | - | - | -
EX_acald_e: Acetaldehyde exchange | Acetaldehyde <-> | extracellular space | - | - | -
EX_acgam_e: N-Acetyl-D-glucosamine exchange | N-Acetyl-D-glucosamine <-> | extracellular space | - | - | -
EX_acmana_e: N-Acetyl-D-mannosamine exchange | N-Acetyl-D-mannosamine <-> | extracellular space | - | - | -
EX_actn__R_e: EX actn R LPAREN e RPAREN | R Acetoin <-> | extracellular space | - | - | -
EX_ade_e: Adenine exchange | Adenine <-> | extracellular space | - | - | -
EX_ala_L_asp__L_e: Ala L asp L exchange | Ala L asp L <-> | extracellular space | - | - | -
EX_ala_L_glu__L_e: Ala L glu L exchange | Ala L glu L <-> | extracellular space | - | - | -
EX_ala_L_thr__L_e | Ala-L-Thr-L <-> | extracellular space | - | - | -
EX_ala__D_e: D-Alanine exchange | D-Alanine <-> | extracellular space | - | - | -
EX_ala__L_e: L-Alanine exchange | L-Alanine <-> | extracellular space | - | - | -
EX_ala_gln_e: Ala-gln exchange | Ala-Gln <-> | extracellular space | - | - | -
EX_ala_his_e: Ala-His exchange | Ala-His <-> | extracellular space | - | - | -
EX_ala_leu_e: Ala-leu exchange | Ala-Leu <-> | extracellular space | - | - | -
EX_alaala_e: D-Alanyl-D-alanine exchange | D-Alanyl-D-alanine <-> | extracellular space | - | - | -
EX_alagly_e: L-alanylglycine exchange | L-alanylglycine <-> | extracellular space | - | - | -
EX_anhgm_e: N-Acetyl-D-glucosamine(anhydrous)N-Acetylmuramic acid exchange | N-Acetyl-D-glucosamine(anhydrous)N-Acetylmuramic acid <-> | extracellular space | - | - | -
EX_arab__L_e: L-Arabinose exchange | L-Arabinose <-> | extracellular space | - | - | -
EX_arbt_e: Arbutin exchange | Arbutin <-> | extracellular space | - | - | -
EX_arg__L_e: L-Arginine exchange | L-Arginine <-> | extracellular space | - | - | -
EX_ascb__L_e: L-Ascorbate exchange | L-Ascorbate <-> | extracellular space | - | - | -
EX_asn__L_e: L-Asparagine exchange | L-Asparagine <-> | extracellular space | - | - | -
EX_asp__D_e: D-Aspartate exchange | D-Aspartate <-> | extracellular space | - | - | -
EX_asp__L_e: L-Aspartate exchange | L-Aspartate <-> | extracellular space | - | - | -
EX_balaala_e: Beta alanyl L alanine exchange | Beta alanylL alanine <-> | extracellular space | - | - | -
EX_balabala_e: Beta alanyl beta alanine exchange | Beta alanyl beta alanine <-> | extracellular space | - | - | -
EX_balagly_e: Beta alanyl L glycine exchange | Beta alanylL glycine <-> | extracellular space | - | - | -
EX_balaleu_e: Beta alanyl L leucine exchange | Beta alanylL leucine <-> | extracellular space | - | - | -
EX_balamd_e: Beta Alaninamide exchange | Beta Alaninamide <-> | extracellular space | - | - | -
EX_btn_e: Biotin exchange | Biotin <-> | extracellular space | - | - | -
EX_bz_e: Benzoate exchange | Benzoate <-> | extracellular space | - | - | -
EX_ca2_e: Calcium exchange | Calcium <-> | extracellular space | 3.6.3.8 | - | -
EX_carn_e: Exchange reaction for carnosine | L-Carnosine <-> | extracellular space | - | - | -
EX_cellb_e: Cellobiose exchange | Cellobiose <-> | extracellular space | - | - | -
EX_cgly_e: Cys-Gly exchange | Cys Gly <-> | extracellular space | - | - | -
EX_chol_e: Choline exchange | Choline <-> | extracellular space | - | - | -
EX_chols_e: EX chols LPAREN e RPAREN | Choline sulfate <-> | extracellular space | - | - | -
EX_cit_e: Citrate exchange | Citrate <-> | extracellular space | - | - | -
EX_cl_e: Chloride exchange | Chloride <-> | extracellular space | - | - | -
EX_co2_e: CO2 exchange | CO2 <-> | extracellular space | - | - | -
EX_coa_e: EX coa LPAREN e RPAREN | CoA <-> | extracellular space | - | - | -
EX_cobalt2_e: Co2+ exchange | Co2+ <-> | extracellular space | - | - | -
EX_cu2_e: Cu2+ exchange | Copper <-> | extracellular space | - | - | -
EX_cys__L_e: L-Cysteine exchange | L-Cysteine <-> | extracellular space | - | - | -
EX_d23hb_e | 2,3-dihydroxybenzoate <-> | extracellular space | - | - | -
EX_dachi_e | Diacetylchitobiose <-> | extracellular space | - | - | -
EX_drib_e: Deoxy D Ribose exchange | Deoxyribose <-> | extracellular space | - | - | -
EX_eths_e: Ethanesulfonate exchange | Ethanesulfonate <-> | extracellular space | - | - | -
EX_fad_e: Exchange of Flavin adenine dinucleotide oxidized | FAD <-> | extracellular space | - | - | -
EX_fe2_e: Fe2+ exchange | Fe2+ <-> | extracellular space | - | - | -
EX_fe3_e: Fe3+ exchange | Iron (Fe3+) <-> | extracellular space | - | - | -
EX_fe3pyovd_kt_e: Ferrypyoverdine  P putida KT2440 specific  exchange | Ferrypyoverdine P putida KT2440 specific <-> | extracellular space | - | - | -
EX_fmn_e: FMN exchange | FMN C17H19N4O9P <-> | extracellular space | - | - | -
EX_fol_e: EX fol LPAREN e RPAREN | Folate <-> | extracellular space | - | - | -
EX_fru_e: D-Fructose exchange | D-Fructose <-> | extracellular space | - | - | -
EX_fuc_e | L-fuculose <-> | extracellular space | - | - | -
EX_gal_bD_e: Beta D-Galactose exchange | Beta D-Galactose <-> | extracellular space | - | - | -
EX_gal_e: D-Galactose exchange | D-Galactose <-> | extracellular space | - | - | -
EX_galam_e: D Galactosamine exchange | D Galactosamine C6H13NO5 <-> | extracellular space | - | - | -
EX_galt_e: Galactitol exchange | Galactitol <-> | extracellular space | - | - | -
EX_gam_e: D-Glucosamine exchange | D-Glucosamine <-> | extracellular space | - | - | -
EX_glc__D_e: D-Glucose exchange | D-Glucose <-> | extracellular space | - | - | -
EX_glc__aD_e | Alpha D-glucose <-> | extracellular space | - | - | -
EX_gln__L_e: L-Glutamine exchange | L-Glutamine <-> | extracellular space | - | - | -
EX_glu__L_e: L-Glutamate exchange | L-Glutamate <-> | extracellular space | - | - | -
EX_gly_asn__L_e: Gly asn L exchange | Gly asn L <-> | extracellular space | - | - | -
EX_gly_asp__L_e: Gly asp L exchange | Gly asp L <-> | extracellular space | - | - | -
EX_gly_cys_e: Gly-cys exchange | Gly-Cys <-> | extracellular space | - | - | -
EX_gly_e: Glycine exchange | Glycine <-> | extracellular space | - | - | -
EX_gly_gln_e | Gly-Gln <-> | extracellular space | - | - | -
EX_gly_glu__L_e: Gly glu L exchange | Gly glu L <-> | extracellular space | - | - | -
EX_gly_leu_e | Gly-Leu <-> | extracellular space | - | - | -
EX_gly_met_e: Gly-met exchange | Gly-Met <-> | extracellular space | - | - | -
EX_gly_phe_e: Gly-Phe exchange | Gly-Phe <-> | extracellular space | - | - | -
EX_gly_pro__L_e: Gly pro L exchange | Gly pro L C7H12N2O3 <-> | extracellular space | - | - | -
EX_gly_tyr_e: Gly-tyr exchange | Gly-Tyr <-> | extracellular space | - | - | -
EX_glyb_e: Glycine betaine exchange | Glycine betaine <-> | extracellular space | - | - | -
EX_glyglygln_e | Glycine-glycine-glutamine tripeptide <-> | extracellular space | - | - | -
EX_gthrd_e: Reduced glutathione exchange | Reduced glutathione <-> | extracellular space | - | - | -
EX_gua_e: Guanine exchange | Guanine <-> | extracellular space | - | - | -
EX_h2_e: H2 exchange | Hydrogen <-> | extracellular space | - | - | -
EX_h2o2_e: Hydrogen peroxide exchange | Hydrogen peroxide <-> | extracellular space | - | - | -
EX_h2o_e: H2O exchange | H2O <-> | extracellular space | - | - | -
EX_h2s_e: Hydrogen sulfide exchange | Hydrogen sulfide <-> | extracellular space | - | - | -
EX_h_e: H+ exchange | H+ <-> | extracellular space | - | - | -
EX_ham_e | Hydroxylamine <-> | extracellular space | - | - | -
EX_his__L_e: L-Histidine exchange | L-Histidine <-> | extracellular space | - | - | -
EX_hqn_e: Hydroquinone exchange | Hydroquinone <-> | extracellular space | - | - | -
EX_hxan_e: Hypoxanthine exchange | Hypoxanthine <-> | extracellular space | - | - | -
EX_ile__L_e: L-Isoleucine exchange | L-Isoleucine <-> | extracellular space | - | - | -
EX_inost_e: Myo-Inositol exchange | Myo-Inositol <-> | extracellular space | - | - | -
EX_istfrnA_e | Iron bound extracellular staphyloferrin A <-> | extracellular space | - | - | -
EX_istfrnB_e | Iron bound extracellular staphyloferrin B <-> | extracellular space | - | - | -
EX_k_e: K+ exchange | Potassium <-> | extracellular space | - | - | -
EX_lac__L_e: L-Lactate exchange | L-Lactate <-> | extracellular space | - | - | -
EX_lcts_e: Lactose exchange | Lactose <-> | extracellular space | - | - | -
EX_leu__L_e: L-Leucine exchange | L-Leucine <-> | extracellular space | - | - | -
EX_lys__L_e: L-Lysine exchange | L-Lysine <-> | extracellular space | - | - | -
EX_lysglugly_e | Lysine-glutamine-glycine tripeptide <-> | extracellular space | - | - | -
EX_madg_e: Alpha Methyl D glucoside exchange | Alpha Methyl D glucoside <-> | extracellular space | - | - | -
EX_mal__L_e: L-Malate exchange | L-Malate <-> | extracellular space | - | - | -
EX_malt_e: Maltose exchange | Maltose <-> | extracellular space | - | - | -
EX_malthp_e: EX malthp LPAREN e RPAREN | Maltoheptaose <-> | extracellular space | - | - | -
EX_malthx_e: Maltohexaose exchange | Maltohexaose <-> | extracellular space | - | - | -
EX_malttr_e: Maltotriose exchange | Maltotriose <-> | extracellular space | - | - | -
EX_man_e: D-Mannose exchange | D-Mannose <-> | extracellular space | - | - | -
EX_manglyc_e: 2(alpha-D-Mannosyl)-D-glycerate exchange | 2(alpha-D-Mannosyl)-D-glycerate <-> | extracellular space | - | - | -
EX_mbdg_e: Beta Methylglucoside exchange | Beta Methylglucoside <-> | extracellular space | - | - | -
EX_meoh_e: Methanol exchange | Methanol <-> | extracellular space | - | - | -
EX_met_L_ala__L_e: Met L ala L exchange | Met L ala L C8H16N2O3S <-> | extracellular space | - | - | -
EX_met__D_e: D-Methionine exchange | D-Methionine <-> | extracellular space | - | - | -
EX_met__L_e: L-Methionine exchange | L-Methionine <-> | extracellular space | - | - | -
EX_metox_e: L Methionine S oxide exchange | L Methionine S oxide <-> | extracellular space | - | - | -
EX_metsox_R__L_e: L-methionine-R-sulfoxide exchange | L-methionine-R-sulfoxide <-> | extracellular space | - | - | -
EX_metsox_S__L_e: L-Methionine S-oxide exchange | L-Methionine Sulfoxide <-> | extracellular space | - | - | -
EX_mg2_e: Mg exchange | Magnesium <-> | extracellular space | - | - | -
EX_mn2_e: Mn2+ exchange | Manganese <-> | extracellular space | - | - | -
EX_mnl_e: D-Mannitol exchange | D-Mannitol <-> | extracellular space | - | - | -
EX_mso3_e: Methanesulfonate exchange | Methanesulfonate <-> | extracellular space | - | - | -
EX_mththf_e: (2R,4S)-2-methyl-2,3,3,4-tetrahydroxytetrahydrofuran exchange | (2R,4S)-2-methyl-2,3,3,4-tetrahydroxytetrahydrofuran <-> | extracellular space | - | - | -
EX_nh4_e: Ammonia exchange | Ammonium <-> | extracellular space | - | - | -
EX_no2_e: Nitrite exchange | Nitrite <-> | extracellular space | - | - | -
EX_no3_e: Nitrate exchange | Nitrate <-> | extracellular space | - | - | -
EX_o2_e: O2 exchange | O2 <-> | extracellular space | - | - | -
EX_ocdcea_e: Octadecenoate (n-C18:1) exchange | Octadecenoate (n-C18:1) <-> | extracellular space | - | - | -
EX_phe__L_e: L-Phenylalanine exchange | L-Phenylalanine <-> | extracellular space | - | - | -
EX_pheme_e: Protoheme exchange | Protoheme <-> | extracellular space | - | - | -
EX_pi_e: Phosphate exchange | Phosphate <-> | extracellular space | - | - | -
EX_ppap_e: Propanoyl phosphate exchange | Propanoyl phosphate <-> | extracellular space | - | - | -
EX_ppat_e | Phosphonate <-> | extracellular space | - | - | -
EX_pro__L_e: L-Proline exchange | L-Proline <-> | extracellular space | - | - | -
EX_progly_e: L-Prolinylglycine exchange | L-Prolinylglycine <-> | extracellular space | - | - | -
EX_prohisglu_e | Proline-histidine-glutamine tripeptide <-> | extracellular space | - | - | -
EX_ptrc_e: Putrescine exchange | Putrescine <-> | extracellular space | - | - | -
EX_pyovd_kt_e: Pyoverdine  P putida specific  exchange | Pyoverdine P putida specific <-> | extracellular space | - | - | -
EX_raffin_e: Raffinose exchange | Raffinose <-> | extracellular space | - | - | -
EX_rib__D_e: D-Ribose exchange | D-Ribose <-> | extracellular space | - | - | -
EX_ribflv_e: Riboflavin exchange | Riboflavin C17H20N4O6 <-> | extracellular space | - | - | -
EX_s_e: EX s LPAREN e RPAREN | Sulfur <-> | extracellular space | - | - | -
EX_salcn_e: Salicin exchange | Salicin <-> | extracellular space | - | - | -
EX_sbt__D_e: D-Sorbitol exchange | D-Sorbitol <-> | extracellular space | - | - | -
EX_sel_e: Selenate exchange | Selenate <-> | extracellular space | - | - | -
EX_ser__D_e: D-Serine exchange | D-Serine <-> | extracellular space | - | - | -
EX_ser__L_e: L-Serine exchange | L-Serine <-> | extracellular space | - | - | -
EX_serglugly_e | Serine-glutamine-glycine tripeptide <-> | extracellular space | - | - | -
EX_slnt_e: Selenite exchange | Selenite <-> | extracellular space | - | - | -
EX_so4_e: Sulfate exchange | Sulfate <-> | extracellular space | - | - | -
EX_spmd_e: Spermidine exchange | Spermidine <-> | extracellular space | - | - | -
EX_stfrnA_e | Staphyloferrin A <-> | extracellular space | - | - | -
EX_stfrnB_e | Staphyloferrin B <-> | extracellular space | - | - | -
EX_sucr_e: Sucrose exchange | Sucrose <-> | extracellular space | - | - | -
EX_tgt_e | Tagatose <-> | extracellular space | - | - | -
EX_thm_e: Thiamin exchange | Thiamin <-> | extracellular space | - | - | -
EX_thr__L_e: L-Threonine exchange | L-Threonine <-> | extracellular space | - | - | -
EX_thym_e: Thymine exchange | Thymine <-> | extracellular space | - | - | -
EX_tmam_e | Trimethylamine <-> | extracellular space | - | - | -
EX_tre_e: Trehalose exchange | Trehalose <-> | extracellular space | - | - | -
EX_trp__L_e: L-Tryptophan exchange | L-Tryptophan <-> | extracellular space | - | - | -
EX_tyr__L_e: L-Tyrosine exchange | L-Tyrosine <-> | extracellular space | - | - | -
EX_ura_e: Uracil exchange | Uracil <-> | extracellular space | - | - | -
EX_urea_e: Urea exchange | Urea <-> | extracellular space | - | - | -
EX_val__L_e: L-Valine exchange | L-Valine <-> | extracellular space | - | - | -
EX_xan_e: Xanthine exchange | Xanthine <-> | extracellular space | - | - | -
EX_xyl__D_e: D-Xylose exchange | D-Xylose <-> | extracellular space | - | - | -
EX_zn2_e: Zinc exchange | Zinc <-> | extracellular space | - | - | -
ACHBS2: 2-aceto-2-hydroxybutanoate synthase | 2-(alpha-Hydroxyethyl)thiamine diphosphate + 2-Oxobutanoate -> (S)-2-Aceto-2-hydroxybutanoate + H+ + Thiamine diphosphate | cytosol | - | CLOINNGCF_020709275_04745 | -
ACLSa_1: Pyruvate acetaldehydetransferase (decarboxylating) | 2 H+ + Pyruvate + Thiamine diphosphate -> 2-(alpha-Hydroxyethyl)thiamine diphosphate + CO2 | cytosol | - | CLOINNGCF_020709275_04745 | -
ACLSb_1: Acetolactate synthase | 2-(alpha-Hydroxyethyl)thiamine diphosphate + Pyruvate -> (S)-2-Acetolactate + H+ + Thiamine diphosphate | cytosol | - | CLOINNGCF_020709275_04745 | -